One subsystem of Pantoea.dispersa_16_model (LanCong07/maize), a genome-scale metabolic model of Pantoea dispersa: 11 reactions and 1 gene.
The model file names no subsystems; reactions are grouped by the subsystem or pathway that their identifiers have in BiGG, VMH, KEGG or MetaCyc, so a group may be only a fragment of its pathway.

reaction | equation | compartment | EC | gene rule | PMID
Acetyl-CoA C-acetyltransferase | 2 Acetyl-CoA <=> Acetoacetyl-CoA + CoA | cytosol | 2.3.1.9 | - | -
Acyl-CoA dehydrogenase (hexanoyl-CoA) | FAD + Hexanoyl-CoA (n-C6:0CoA) <=> FADH2 + Trans-Hex-2-enoyl-CoA | cytosol | 1.3.99.3 | bin1_fa_12 | -
Acyl-CoA dehydrogenase (octanoyl-CoA) | FAD + Octanoyl-CoA (n-C8:0CoA) <=> FADH2 + Trans-Oct-2-enoyl-CoA | cytosol | 1.3.3.6, 1.3.8.7, 1.3.8.8, 1.3.99.-, 1.3.99.3 | bin1_fa_12 | -
Acyl-CoA dehydrogenase (decanoyl-CoA) | Decanoyl-CoA (n-C10:0CoA) + FAD <=> Trans-Dec-2-enoyl-CoA + FADH2 | cytosol | 1.3.99.3 | bin1_fa_12 | -
Acyl-CoA dehydrogenase (dodecanoyl-CoA) | Dodecanoyl-CoA (n-C12:0CoA) + FAD <=> Trans-Dodec-2-enoyl-CoA + FADH2 | cytosol | 1.3.3.6, 1.3.8.7, 1.3.8.8, 1.3.99.-, 1.3.99.3 | bin1_fa_12 | -
Acyl-CoA dehydrogenase (tetradecanoyl-CoA) | FAD + Tetradecanoyl-CoA (n-C14:0CoA) <=> FADH2 + Trans-Tetradec-2-enoyl-CoA | cytosol | 1.3.3.6, 1.3.8.7, 1.3.8.8, 1.3.8.9, 1.3.99.-, 1.3.99.3 | bin1_fa_12 | -
Acyl-CoA dehydrogenase (hexadecanoyl-CoA) | FAD + Palmitoyl-CoA (n-C16:0CoA) <=> FADH2 + Trans-Hexadec-2-enoyl-CoA | cytosol | 1.3.3.6, 1.3.8.7, 1.3.8.8, 1.3.8.9, 1.3.99.-, 1.3.99.3 | bin1_fa_12 | -
Acyl-CoA dehydrogenase (octadecanoyl-CoA) | FAD + Stearoyl-CoA (n-C18:0CoA) <=> FADH2 + Trans-Octadec-2-enoyl-CoA | cytosol | - | bin1_fa_12 | -
3-cis-2-trans-enoyl-CoA isomerase | Octadecenoyl-CoA (n-C18:1CoA) <=> Trans-Octadec-2-enoyl-CoA | cytosol | 5.3.3.8 | - | -
Acyl-CoA dehydrogenase (butanoyl-CoA) | Butanoyl-CoA + FAD => Crotonoyl-CoA + FADH2 | cytosol | 1.3.3.6, 1.3.8.1, 1.3.8.7, 1.3.99.-, 1.3.99.3 | bin1_fa_12 | -
Acyl-CoA dehydrogenase (butanoyl-CoA) | Crotonoyl-CoA + FADH2 => Butanoyl-CoA + FAD | cytosol | - | - | -

Subsystem: Membrane Lipid Metabolism